Lactobacillus iners DSM 13335 (Tjmoutinho/Lactobacillus), a genome-scale metabolic model of Lactobacillus iners DSM 13335: subsystems with one or two reactions
The model file names no subsystems; reactions are grouped by the subsystem or pathway that their identifiers have in BiGG, VMH, KEGG or MetaCyc, so a group may be only a fragment of its pathway.

Methane metabolism
- ATP + D-fructose-6-phosphate <=> ADP + H+ + D-fructose-1,6-bisphosphate in the cytosol. ATP:D-fructose-6-phosphate 1-phosphotransferase (EC 2.7.1.11), encoded by 525328_._13_._peg_._268 or (525328_._13_._peg_._1050 or 525328_._13_._peg_._1051).
- D-fructose-1,6-bisphosphate <=> Glycerone-phosphate + Glyceraldehyde3-phosphate in the cytosol. D-fructose-1,6-bisphosphate D-glyceraldehyde-3-phosphate-lyase (glycerone-phosphate-forming) (EC 4.1.2.13), encoded by 525328_._13_._peg_._1096.

(aminomethyl)phosphonate degradation
- H2O + PPi => 2 Phosphate + H+ in the cytosol. diphosphate phosphohydrolase (EC 3.6.1.1), encoded by 525328_._13_._peg_._234.

beta-Alanine metabolism
- H2O + N-Acetyl-beta-alanine <=> Acetate + beta-Alanine in the cytosol. N-Acetyl-beta-alanine amidohydrolase (EC 3.5.1.21), encoded by 525328_._13_._peg_._755.

Phosphonate and phosphinate metabolism
- CTP + Ciliatine <=> PPi + H+ + CMPciliatine in the cytosol. CTP:ethanolamine-phosphate cytidylyltransferase (EC 2.7.7.14), encoded by 525328_._13_._peg_._132.

Taurine and hypotaurine metabolism
- ATP + Acetate <=> ADP + Acetylphosphate in the cytosol. ATP:acetate phosphotransferase (EC 2.7.2.1, 2.7.2.15), encoded by 525328_._13_._peg_._1147 or 525328_._13_._peg_._440.
- Phosphate + Acetyl-CoA <=> CoA + Acetylphosphate in the cytosol. acetyl-CoA:phosphate acetyltransferase (EC 2.3.1.8), encoded by 525328_._13_._peg_._1136.

Arginine and proline metabolism
- L-Glutamate5-semialdehyde => H2O + H+ + 1-Pyrroline-5-carboxylate in the cytosol. L-glutamate 5-semialdehyde dehydratase (spontaneous), no gene assigned.
- H2O + 4-Guanidinobutanoate <=> Urea + GABA in the cytosol. 4-Guanidinobutanoate amidinohydrolase (EC 3.5.3.7), encoded by 525328_._13_._peg_._1119.

pyruvate fermentation to opines
- H2O + NAD + beta-Alanopine <=> NADH + Pyruvate + H+ + beta-Alanine in the cytosol. N-(D-1-carboxyethyl)-beta-alanine:NAD+ oxidoreductase (beta-alanine-forming) (EC 1.5.1.26), encoded by 525328_._13_._peg_._309.

Phenylalanine metabolism
- NAD + CoA + Acetaldehyde <=> NADH + Acetyl-CoA + H+ in the cytosol. acetaldehyde:NAD+ oxidoreductase (CoA-acetylating) (EC 1.2.1.10), encoded by 525328_._13_._peg_._1148.

Fatty Acid Degradation
- 2 Acetyl-CoA <=> CoA + Acetoacetyl-CoA in the cytosol. Acetyl-CoA:acetyl-CoA C-acetyltransferase (EC 2.3.1.9), encoded by 525328_._13_._peg_._508 or 525328_._13_._peg_._508.
- NAD + 1-Alcohol <=> NADH + H+ + RCHO in the cytosol. primary_alcohol:NAD+ oxidoreductase (EC 1.1.1.1, 1.1.1.71), encoded by 525328_._13_._peg_._1148.

poly(ribitol phosphate) wall teichoic acid biosynthesis I (B. subtilis)
- UDP-N-acetyl-D-mannosamine + Undecaprenyl diphospho N-acetyl-glucosamine <=> UDP + N-Acetyl-beta-D-mannosaminyl-1,4-N-acetyl-D- glucosaminyldiphosphoundecaprenol in the cytosol. UDP-N-acetyl-D-mannosamine:N-acetyl-beta-D-glucosaminyldiphosphoundecaprenol beta-1,4-N-acetylmannosaminyltransferase (EC 2.4.1.187), encoded by 525328_._13_._peg_._498.

Steroid biosynthesis
- S-Adenosyl-L-methionine + Cycloartenol <=> S-Adenosyl-homocysteine + H+ + 24-Methylenecycloartanol in the cytosol. rxn07312 (EC 2.1.1.41), encoded by 525328_._13_._peg_._310.
- S-Adenosyl-L-methionine + Zymosterol <=> S-Adenosyl-homocysteine + H+ + Fecosterol in the cytosol. S-Adenosyl-L-methionine:zymosterol C-methyltransferase (EC 2.1.1.41), encoded by 525328_._13_._peg_._310.

fructan biosynthesis
- 2 Sucrose <=> D-Glucose + 1F-beta-D-Fructosylsucrose in the cytosol. sucrose:sucrose 1'-beta-D-fructosyltransferase (EC 2.4.1.99), encoded by 525328_._13_._peg_._495.

glycerol degradation I
- Glycerol [cytosol] <=> Glycerol [extracellular]. glycerol transport in/out via diffusion reversible, encoded by 525328_._13_._peg_._735 or 525328_._13_._peg_._868 or 525328_._13_._peg_._869.

citrate lyase activation
- ATP + Dephospho-CoA <=> Adenine + 2'-(5''-triphosphoribosyl)-3'-dephospho-CoA in the cytosol. ATP:3'-dephospho-CoA 5-triphosphoribosyltransferase (EC 2.4.2.52, 2.7.8.25), encoded by 525328_._13_._peg_._22.

Clavulanic acid biosynthesis
- L-Arginine + Glyceraldehyde3-phosphate <=> Phosphate + H+ + L-N2-(2-Carboxyethyl)arginine in the cytosol. rxn03762 (EC 2.5.1.66), encoded by 525328_._13_._peg_._867.

Carbon fixation in photosynthetic organisms
- Sedoheptulose 1,7-bisphosphate <=> Glycerone-phosphate + D-Erythrose4-phosphate in the cytosol. Sedoheptulose 1,7-bisphosphate D-glyceraldehyde-3-phosphate-lyase (EC 4.1.2.-, 4.1.2.13), encoded by 525328_._13_._peg_._1096.
- Phosphate + D-fructose-6-phosphate => H2O + Acetylphosphate + D-Erythrose4-phosphate in the cytosol. D-fructose-6-phosphate D-erythrose-4-phosphate-lyase (adding phosphate; acetyl-phosphate-forming) (EC 4.1.2.22), encoded by 525328_._13_._peg_._94.

Synthesis and degradation of ketone bodies
- H2O + Acetyl-CoA + Acetoacetyl-CoA => CoA + H+ + HMG-CoA in the cytosol. acetyl-CoA:acetoacetyl-CoA C-acetyltransferase (thioester-hydrolysing, carboxymethyl-forming) (EC 2.3.3.10, 4.1.3.5), encoded by 525328_._13_._peg_._506.

Ether lipid metabolism
- CMP + 2 H+ + Plasmenylethanolamine <=> CDPethanolamine + 1-Alkenyl-2-acylglycerol in the cytosol. rxn07261 (EC 2.7.8.1), encoded by 525328_._13_._peg_._56.
- CDPethanolamine + 1-Alkyl-2-acylglycerol <=> CMP + 2 H+ + 1-Alkyl-2-acylglycerophosphoethanolamine in the cytosol. CDPethanolamine:1-alkyl-2-acylglycerol ethanolaminephosphotransferase (EC 2.7.8.1), encoded by 525328_._13_._peg_._56.

Pyruvate metabolism
- Oxaloacetate + H+ => CO2 + Pyruvate in the cytosol. oxaloacetate carboxy-lyase (pyruvate-forming) (EC 1.1.1.38, 1.1.1.40, 4.1.1.112), encoded by 525328_._13_._peg_._211.
- 2 Cytochrome c3+ + L-Lactate <=> Pyruvate + 2 H+ + 2 Cytochrome c2+ in the cytosol. (S)-Lactate:ferricytochrome-c 2-oxidoreductase (EC 1.1.2.3), encoded by 525328_._13_._peg_._505 or 525328_._13_._peg_._601.

Lysine degradation
- 2-Oxo-6-aminocaproate => H2O + H+ + delta1-Piperideine-2-carboxylate in the cytosol. 6-Amino-2-oxohexanoate cyclation, no gene assigned.

Butanoate metabolism
- ACTN <=> (S)-Acetoin in the cytosol. (R)-Acetoin racemase (EC 5.1.2.4), encoded by 525328_._13_._peg_._72.

Streptomycin biosynthesis
- ATP + Streptomycin <=> ADP + Streptomycin 6-phosphate in the cytosol. ATP:streptomycin 6-phosphotransferase (EC 2.7.1.72), encoded by 525328_._13_._peg_._1050 or 525328_._13_._peg_._1051.

rubber biosynthesis
- Isopentenyldiphosphate + Farnesyldiphosphate => PPi + H+ + trans,trans,cis-Geranylgeranyl diphosphate in the cytosol. Farnesyl diphosphate:Isopentenyl diphosphate farnesyl cistransferase (EC 2.5.1.-), encoded by 525328_._13_._peg_._1001.

Nitrogen metabolism
- H2O + NADP + Nitrite <=> NADPH + H+ + Nitrate in the cytosol. nitrite:NADP+ oxidoreductase (EC 1.7.1.2, 1.7.1.3), encoded by 525328_._13_._peg_._330.

sophoraflavanone G biosynthesis
- DMAPP + Leachianone G <=> PPi + H+ + Sophoraflavanone G in the cytosol. dimethylallyl-diphosphate:leachianone-G 2''-dimethylallyltransferase (EC 2.5.1.71), encoded by 525328_._13_._peg_._162.

Naphthalene degradation
- NAD + (2-Naphthyl)methanol <=> NADH + H+ + 2-Naphthaldehyde in the cytosol. (2-naphthyl)methanol:NAD+ oxidoreductase (EC 1.1.1.1), encoded by 525328_._13_._peg_._1148.
- NAD + 1-Naphthalenemethanol <=> NADH + H+ + 1-Naphthaldehyde in the cytosol. 1-hydroxymethylnaphthalene:NAD+ oxidoreductase (EC 1.1.1.1), encoded by 525328_._13_._peg_._1148.

glycerol degradation V
- Phosphoenolpyruvate + Glycerone <=> Pyruvate + Glycerone-phosphate in the cytosol. Phosphoenolpyruvate:glycerone phosphotransferase (EC 2.7.1.121), encoded by 525328_._13_._peg_._1166 or 525328_._13_._peg_._1166 or 525328_._13_._peg_._1167 or 525328_._13_._peg_._1168.

heterolactic fermentation
- NAD + 6-Phospho-D-gluconate <=> NADH + CO2 + D-Ribulose5-phosphate in the cytosol. rxn11040 (EC 1.1.1.343, 1.1.1.44), encoded by 525328_._13_._peg_._1038.

ATP biosynthesis
- ADP [cytosol] + Phosphate [cytosol] + 4 H+ [extracellular] <=> H2O [cytosol] + ATP [cytosol] + 3 H+ [cytosol]. F(1)-ATPase (EC 3.6.3.14, 7.1.2.2), encoded by 525328_._13_._peg_._26 and 525328_._13_._peg_._27 and 525328_._13_._peg_._28 and 525328_._13_._peg_._29 and 525328_._13_._peg_._30.

D-Alanine metabolism
- L-Alanine <=> D-Alanine in the cytosol. alanine racemase (EC 5.1.1.1), encoded by 525328_._13_._peg_._603 or 525328_._13_._peg_._1194.
- ATP + 2 D-Alanine => ADP + Phosphate + H+ + Ala-Ala in the cytosol. D-AlanineD-Alanine ligase (ADP-forming) (EC 6.3.2.4), no gene assigned.

Lipopolysaccharide biosynthesis
- CTP + KDO => PPi + H+ + CMP-KDO in the cytosol. CTP:3-deoxy-D-manno-octulosonate cytidylyltransferase (EC 2.7.7.38), encoded by 525328_._13_._peg_._1002.

dibenzothiophene desulfurization
- H2O + 2'-Hydroxybiphenyl-2-sulfinate <=> Sulfite + 2-Biphenylol in the cytosol. 2'-hydroxybiphenyl-2-sulfinate sulfohydrolase (EC 3.13.1.3), encoded by 525328_._13_._peg_._832.

Carotenoid biosynthesis
- Violaxanthin <=> Neoxanthin in the cytosol. violaxanthin-neoxanthin isomerase (epoxide-opening) (EC 5.3.99.9), encoded by 525328_._13_._peg_._417 or 525328_._13_._peg_._662 or 525328_._13_._peg_._862.
- 9'-cis-Neoxanthin <=> 9-cis-Violaxanthin in the cytosol. violaxanthin-neoxanthin isomerase (epoxide-opening) (EC 5.3.99.9), encoded by 525328_._13_._peg_._417 or 525328_._13_._peg_._662 or 525328_._13_._peg_._862.

Cyanoamino acid metabolism
- (Z)-Phenylacetaldehyde oxime <=> H2O + Benzyl cyanide in the cytosol. (Z)-phenylacetaldehyde-oxime hydro-lyase (EC 4.99.1.7), encoded by 525328_._13_._peg_._603.

Valine, leucine and isoleucine degradation
- Acetyl-CoA + Propionyl-CoA <=> CoA + 2-Methylacetoacetyl-CoA in the cytosol. acetyl-CoA:propanoyl-CoA 2-C-acetyltransferase (EC 2.3.1.16, 2.3.1.9), encoded by 525328_._13_._peg_._508.
- H2O + NAD + L-Leucine => NADH + NH3 + H+ + 4MOP in the cytosol. L-leucine:NAD+ oxidoreductase(deaminating) (EC 1.4.1.9), no gene assigned.

Phenylalanine, tyrosine and tryptophan biosynthesis
- 5-Dehydroquinate => H2O + 3-Dehydroshikimate in the cytosol. 3-Dehydroquinate hydro-lyase (EC 4.2.1.10), encoded by 525328_._13_._peg_._570.

Metabolism of xenobiotics by cytochrome P450
- NADH + H+ + Chloral hydrate <=> H2O + NAD + Trichloroethanol in the cytosol. Trichloroethanol:NAD+ oxidoreductase (EC 1.1.1.1), encoded by 525328_._13_._peg_._1148.

Glycerolipid metabolism
- ATP + Glycerol <=> ADP + H+ + Glycerol-3-phosphate in the cytosol. ATP:glycerol 3-phosphotransferase (EC 2.7.1.30), encoded by 525328_._13_._peg_._738.
- NAD + Glycerol <=> NADH + H+ + D-Glyceraldehyde in the cytosol. Glycerol:NAD+ oxidoreductase (EC 1.1.1.-, 1.1.1.1, 1.1.1.21), encoded by 525328_._13_._peg_._1148.

Ascorbate and aldarate metabolism
- Phosphate + H+ + GDP-L-galactose <=> GDP + L-Galactose 1-phosphate in the cytosol. rxn07493 (EC 2.7.7.-, 2.7.7.69), encoded by 525328_._13_._peg_._251.

Glycosphingolipid biosynthesis - ganglio series
- CMP-N-acetylneuraminate + GM3 <=> CMP + H+ + GD3 in the cytosol. CMP-N-acetylneuraminate:alpha-N-acetylneuraminyl-2,3-beta-D-galactoside alpha-2,8-N-acetylneuraminyltransferase (EC 2.4.99.8), encoded by 525328_._13_._peg_._980.

Zeatin biosynthesis
- ATP + DMAPP <=> PPi + H+ + Isopentenyl-ATP in the cytosol. 2-Isopentenyl-diphosphate:ATP delta2-isopentenyltransferase (EC 2.5.1.-, 2.5.1.112), encoded by 525328_._13_._peg_._970.
- ADP + DMAPP <=> PPi + H+ + Isopentenyl-ADP in the cytosol. 2-Isopentenyl-diphosphate:ADP delta2-isopentenyltransferase (EC 2.5.1.-, 2.5.1.112), encoded by 525328_._13_._peg_._970.

vicianin bioactivation
- Mandelonitrile + Vicianose <=> H2O + (R)-Vicianin in the cytosol. rxn02604 (EC 3.2.1.119), encoded by 525328_._13_._peg_._895.

Drug metabolism - other enzymes
- H2O + H+ + 5'-Deoxy-5-fluorocytidine <=> NH3 + Doxifluridine in the cytosol. 5'-deoxy-5-fluorocytidine aminohydrolase (EC 3.5.4.5), encoded by 525328_._13_._peg_._977.

C5-Branched dibasic acid metabolism
- CO2 + 2-Oxobutyrate <=> H+ + Methyloxaloacetate in the cytosol. methyloxaloacetate carboxy-lyase (2-oxobutanoate-forming) (EC 4.1.1.3), encoded by 525328_._13_._peg_._211.

Tyrosine metabolism
- NAD + 3,4-Dihydroxyphenylethyleneglycol <=> NADH + H+ + 3,4-Dihydroxymandelaldehyde in the cytosol. 3,4-Dihydroxyphenylethyleneglycol:NAD+ oxidoreductase (EC 1.1.1.1), encoded by 525328_._13_._peg_._1148.

sedoheptulose bisphosphate bypass
- ATP + Sedoheptulose7-phosphate <=> ADP + H+ + Sedoheptulose 1,7-bisphosphate in the cytosol. ATP:Sedoheptulose 7-phosphate 1-phosphotransferase (EC 2.7.1.11), encoded by 525328_._13_._peg_._268 or (525328_._13_._peg_._1050 or 525328_._13_._peg_._1051).

pentose phosphate pathway (oxidative branch) I
- NADP + D-glucose-6-phosphate <=> NADPH + H+ + 6-phospho-D-glucono-1-5-lactone in the cytosol. D-glucose-6-phosphate:NADP+ 1-oxidoreductase (EC 1.1.1.363, 1.1.1.49), encoded by 525328_._13_._peg_._1205.

Caprolactam degradation
- H2O + epsilon-Caprolactam <=> Epsilcapramine in the cytosol. 2-Hydroxy-cyclohexan-1-one amidohydrolase (EC 3.5.2.-), encoded by 525328_._13_._peg_._253.

L-leucine degradation I
- NAD + CoA + 4MOP => NADH + CO2 + Isovaleryl-CoA in the cytosol. 4-methyl-2-oxopentanoate:NAD+ oxidoreductase (CoA-mehtylpropanoylating) (EC 1.2.1.25), no gene assigned.

Fatty acid biosynthesis
- ocdca + ACP => H2O + Octadecanoyl-ACP in the cytosol. fatty-acyl-ACP hydrolase (EC 3.1.2.14), no gene assigned.
- CoA + CO2 + Acetoacetyl-ACP => Acetyl-CoA + Malonyl-acyl-carrierprotein- in the cytosol. FabH (EC 2.3.1.180), no gene assigned.

enterobacterial common antigen biosynthesis
- UDP-N-acetylglucosamine + Undecaprenylphosphate => UMP + Undecaprenyl diphospho N-acetyl-glucosamine in the cytosol. UDP-N-acetyl-D-glucosamine:undecaprenyl-phosphate N-acetyl-D-glucosamine phosphotransferase (EC 2.7.8.33), no gene assigned.

L-isoleucine degradation I
- NAD + CoA + 3MOP => NADH + CO2 + 2-Methylbutyryl-CoA in the cytosol. (S)-3-methyl-2-oxopentanoate:NAD+ 2-oxidoreductase (CoA-methylbutanoylating) (EC 1.2.1.-, 1.2.1.25), no gene assigned.

Valine, leucine and isoleucine biosynthesis
- H2O + NAD + L-Isoleucine => NADH + NH3 + H+ + 3MOP in the cytosol. L-Isoleucine:NAD+ oxidoreductase(deaminating) (EC 1.4.1.9), no gene assigned.

glycine betaine biosynthesis IV (from glycine)
- S-Adenosyl-homocysteine + H+ + Dimethylglycine => S-Adenosyl-L-methionine + Sarcosine in the cytosol. S-adenosyl-L-methionine:sarcosine N-methyltransferase (EC 2.1.1.-, 2.1.1.156, 2.1.1.157), no gene assigned.